One subsystem of AGORA2 Escherichia coli KTE159, a genome-scale metabolic model of Escherichia coli KTE159, version 2.01: 16 reactions and 13 genes.

reaction | equation | compartment | EC | gene rule | PMID
adenosylcobinamide-phosphate synthase | adenosyl-cobyric acid + 1-Aminopropan-2-ol + ATP => Adenosyl cobinamide + ADP + H+ + phosphate | cytosol | 6.3.1.10 | 1182732.3.1049.peg | -
Adenosyl cobinamide kinase | Adenosyl cobinamide + ATP => Adenosyl cobinamide phosphate + ADP + H+ | cytosol | 2.7.1.156 | A31E_RS12770 | -
Adenosyl cobinamide phosphate guanyltransferase | Adenosyl cobinamide phosphate + GTP + H+ => Adenosine-GDP-cobinamide + Diphosphate | cytosol | 2.7.1.156 | 1182732.3.1939_35.peg | -
Adenosylcobalamin 5-phosphate synthase | Adenosine-GDP-cobinamide + N1-(alpha-D-ribosyl)-5,6-dimethylbenzimidazole => Adenosylcobalamin + GMP + H+ | cytosol | 3.1.3.73 | 1182732.3.1938_37.peg | -
Adenosyl cobinamide kinase (GTP) | Adenosyl cobinamide + GTP => Adenosyl cobinamide phosphate + GDP + H+ | cytosol | 2.7.1.156 | A31E_RS12770 | -
Cobinamide adenyltransferase | ATP + Cobinamide + H+ <=> Adenosyl cobinamide + triphosphate(5-) | cytosol | 2.5.1.17 | A31E_RS14000 | -
adenosylcobinamide-phosphate synthase | adenosyl-cobyric acid + D-1-Aminopropan-2-ol O-phosphate + ATP => Adenosyl cobinamide phosphate + ADP + H+ + phosphate | cytosol | 6.3.1.10 | 1182732.3.1049.peg | -
NADH cobIIalamin oxidoreductase | 2 Cob(I)alamin + H+ + NAD+ <=> 2 Cob(II)alamin + NADH | cytosol | 1.16.1.4 | A31E_RS12675 | -
Oxygen Independent coproporphyrinogen-III oxidase | 2 S-Adenosyl-L-methionine + Coproporphyrinogen III => 2 CO2 + 2 5-Deoxyadenosine + 2 L-methionine + Protoporphyrinogen IX | cytosol | 1.3.99.22 | A31E_RS05075 | -
protoporphyrinogen oxidase (anaerobic) | 3 Fumarate + Protoporphyrinogen IX => Protoporphyrin + 3 Succinate | cytosol | 1.3.3.4 | A31E_RS03205 | -
cob(I)yrinic acid a,c-diamide adenosyltransferase | ATP + Cob(I)yrinate a,c diamide + H+ => Adenosyl cobyrinate diamide + triphosphate(5-) | cytosol | 2.5.1.17 | 1182732.3.1683_29.peg or 1182732.3.1955_30.peg | -
alpha-ribazole 5-phosphate phosphatase | N1-(5-Phospho-alpha-D-ribosyl)-5,6-dimethylbenzimidazole + H2O => phosphate + N1-(alpha-D-ribosyl)-5,6-dimethylbenzimidazole | cytosol | 3.1.3.- | A31E_RS19165 | -
S adenosyl L methionine uroporphyrinogen III C methyltransferase | S-Adenosyl-L-methionine + Uroporphyrinogen III <=> S-Adenosyl-L-homocysteine + H+ + Precorrin 1 | cytosol | - | A31E_RS06365 | -
S adenosyl L methionine precorrin 1 C methyltransferase | S-Adenosyl-L-methionine + Precorrin 1 <=> S-Adenosyl-L-homocysteine + dihydrosirohydrochlorin | cytosol | - | A31E_RS06365 | -
sirohydrochlorin dehydrogenase (NAD) | dihydrosirohydrochlorin + NAD+ => H+ + NADH + sirohydrochlorin | cytosol | 1.3.1.76, 2.1.1.107 | 1182732.3.3275_1_2.peg or 1182732.3.3275_1_2.peg | -
sirohydrochlorin ferrochelatase | Fe2+ + sirohydrochlorin => 3 H+ + Siroheme | cytosol | 2.1.1.107, 1.3.1.76, 4.99.1.4 | A31E_RS06365 | -

Subsystem: Vitamin B12 metabolism